De Novo Triacylglycerol Biosynthesis TG(8:0/i-22:0/18:0) (PW164067)

Organism: Bos taurus
Category: Metabolic
Propagated by homology from PW038717

Summary:
A triglyceride (TG, triacylglycerol, TAG, or triacylglyceride) is an ester derived from glycerol and three fatty acids. Triglycerides are the main constituents of body fat in humans and other animals, as well as vegetable fat. They are also present in the blood to enable the bidirectional transference of adipose fat and blood glucose from the liver, and are a major component of human skin oils. (Wikipedia) De novo biosynthesis of triglycerides is also known as the phosphatidic acid pathway, and it is mainly associated with the liver and adipose tissue. All membrane-localized enzymes are coloured dark green in the image. First, dihydroxyacetone phosphate (or glycerone phosphate) from glycolysis is used by the cytosolic enzyme glycerol-3-phosphate dehydrogenase [NAD(+)] to synthesize sn-glycerol 3-phosphate. Second, the mitochondrial outer membrane enzyme glycerol-3-phosphate acyltransferase esterifies an acyl-group to the sn-1 position of sn-glycerol 3-phosphate to form 1-acyl-sn-glycerol 3-phosphate (lysophosphatidic acid or LPA). The next three steps are localized to the endoplasmic reticulum membrane. The enzyme 1-acyl-sn-glycerol-3-phosphate acyltransferase converts LPA into phosphatidic acid (1,2-diacyl-sn-glycerol 3-phosphate) by esterifying an acyl-group to the sn-2 position of the glycerol backbone. Next, magnesium-dependent phosphatidate phosphatase catalyzes the conversion of phosphatidic acid into diacylglycerol. Last, the enzyme diacylglycerol O-acyltransferase synthesizes triacylglycerol from diacylglycerol and a fatty acyl-CoA.

Reactions among these elements:
1. Dihydroxyacetone phosphate + NADH => Glycerol 3-phosphate + NAD; catalyst: Glycerol-3-phosphate dehydrogenase [NAD(+)], cytoplasmic (GPD1)
2. Octanoyl-CoA + Glycerol 3-phosphate => Coenzyme A + LysoPA(8:0/0:0); catalyst: Glycerol-3-phosphate acyltransferase (GNPAT)
3. LysoPA(8:0/0:0) + Isodocosanoyl-CoA => Coenzyme A + PA(8:0/i-22:0); catalyst: 1-Acyl-sn-glycerol-3-phosphate acyltransferase (AGPAT1)
4. PA(8:0/i-22:0) + Water => DG(8:0/i-22:0/0:0) + Phosphate; catalyst: Phosphatidate phosphatase
5. DG(8:0/i-22:0/0:0) + Stearoyl-CoA => TG(8:0/i-22:0/18:0) + Coenzyme A; catalyst: Diacylglycerol O-acyltransferase

Proteins:
Glycerol-3-phosphate dehydrogenase [NAD(+)], cytoplasmic (GPD1, Q5EA88)

Metabolites:
Coenzyme A; DG(8:0/i-22:0/0:0); Dihydroxyacetone phosphate; Glycerol 3-phosphate; Hydrogen Ion; Isodocosanoyl-CoA; LysoPA(8:0/0:0); NAD; NADH; Octanoyl-CoA; PA(8:0/i-22:0); Phosphate; Stearoyl-CoA; TG(8:0/i-22:0/18:0); Water